Organism: Mus musculus
Category: Metabolite Pathway / Metabolic
Propagated by homology from SMP0031756

## Summary
A triglyceride (TG, triacylglycerol, TAG, or triacylglyceride) is an ester derived from glycerol and three fatty acids. Triglycerides are the main constituents of body fat in humans and other animals, as well as vegetable fat. They are also present in the blood to enable the bidirectional transference of adipose fat and blood glucose from the liver, and are a major component of human skin oils (Wikipedia). De novo biosynthesis of triglycerides is also known as the phosphatidic acid pathway, and it is mainly associated with the liver and adipose tissue. All membrane-localized enzymes are coloured dark green in the image. First, dihydroxyacetone phosphate (or glycerone phosphate) from glycolysis is used by the cytosolic enzyme glycerol-3-phosphate dehydrogenase [NAD(+)] to synthesize sn-glycerol 3-phosphate. Second, the mitochondrial outer membrane enzyme glycerol-3-phosphate acyltransferase esterifies an acyl-group to the sn-1 position of sn-glycerol 3-phosphate to form 1-acyl-sn-glycerol 3-phosphate (lysophosphatidic acid or LPA). The next three steps are localized to the endoplasmic reticulum membrane. The enzyme 1-acyl-sn-glycerol-3-phosphate acyltransferase converts LPA into phosphatidic acid (1,2-diacyl-sn-glycerol 3-phosphate) by esterifying an acyl-group to the sn-2 position of the glycerol backbone. Next, magnesium-dependent phosphatidate phosphatase catalyzes the conversion of phosphatidic acid into diacylglycerol. Last, the enzyme diacylglycerol O-acyltransferase synthesizes triacylglycerol from diacylglycerol and a fatty acyl-CoA.

## Reactions and transport
1. NADH + Dihydroxyacetone phosphate + Hydrogen Ion => NAD + Glycerol 3-phosphate; catalysed by Glycerol-3-phosphate dehydrogenase [NAD(+)], cytoplasmic (Gpd1)
2. Decanoyl-CoA + Glycerol 3-phosphate => Coenzyme A + LPA(10:0/0:0); catalysed by Glycerol-3-phosphate acyltransferase 1, mitochondrial (Gpam)
3. Transport: LPA(10:0/0:0) [Mitochondrial Outer Membrane] => LPA(10:0/0:0) [Endoplasmic Reticulum Membrane]
4. LPA(10:0/0:0) + Tetradecanoyl-CoA => Coenzyme A + PA(10:0/14:0); catalysed by 1-acyl-sn-glycerol-3-phosphate acyltransferase beta (Agpat2)
5. PA(10:0/14:0) + Water => DG(10:0/14:0/0:0) + Phosphate; catalysed by Phosphatidate phosphatase LPIN1 (Lpin1)
6. DG(10:0/14:0/0:0) + Anteisopentacosanoyl-CoA => TG(10:0/14:0/a-25:0) + Coenzyme A; catalysed by Diacylglycerol O-acyltransferase 1 (Dgat1)

## Linked pathways
Glycolysis via Dihydroxyacetone phosphate

## Proteins
Diacylglycerol O-acyltransferase 1 (Dgat1, Q9Z2A7); Glycerol-3-phosphate acyltransferase 1, mitochondrial (Gpam, Q61586); Phosphatidate phosphatase LPIN1 (Lpin1, Q91ZP3); 1-acyl-sn-glycerol-3-phosphate acyltransferase beta (Agpat2, Q8K3K7); Glycerol-3-phosphate dehydrogenase [NAD(+)], cytoplasmic (Gpd1, P13707)

## Metabolites
Anteisopentacosanoyl-CoA; Coenzyme A; DG(10:0/14:0/0:0); Decanoyl-CoA; Dihydroxyacetone phosphate; Glycerol 3-phosphate; Hydrogen Ion; LPA(10:0/0:0); NAD; NADH; PA(10:0/14:0); Phosphate; TG(10:0/14:0/a-25:0); Tetradecanoyl-CoA; Water

## References
PMID 8944226, PMID 3027100, PMID 3755721, PMID 3015943, PMID 11792863, PMID 11138012, PMID 16141072

Pathway: De Novo Triacylglycerol Biosynthesis TG(10:0/14:0/a-25:0) (SMP0101295, PW102335)